One subsystem of AGORA2 Escherichia coli E482, a genome-scale metabolic model of Escherichia coli E482, version 2.01: 1156 reactions (part 1 of 6).

reaction | equation | compartment | EC | gene rule | PMID
1,5-Diaminopentane diffusion extracellular to periplasm | 1,5-Diaminopentane [extracellular space] <-> 1,5-Diaminopentane [periplasm] | several | - | - | -
Lysine/Cadaverine antiporter, periplasmatic | 1,5-Diaminopentane [cytosol] + proton [periplasm] + L-lysine [periplasm] <-> 1,5-Diaminopentane [periplasm] + proton [cytosol] + L-lysine [cytosol] | several | - | - | -
L-lysine reversible transport via proton symport, periplasmatic | proton [periplasm] + L-lysine [periplasm] <-> proton [cytosol] + L-lysine [cytosol] | several | - | - | -
L-lysine transport out via proton antiport (cytoplasm to extracellular), periplasmatic | proton [periplasm] + L-lysine [cytosol] -> proton [cytosol] + L-lysine [periplasm] | several | - | - | -
L-lysine diffusion extracellular to periplasm | L-lysine [extracellular space] <-> L-lysine [periplasm] | several | - | - | -
1,5-Diaminopentane (cadaverine) export, periplasmatic | 1,5-Diaminopentane [cytosol] -> 1,5-Diaminopentane [periplasm] | several | - | - | -
1-hydroxy S-ibuprofen-glucuronide diffusion extracellular to periplasm | 1-hydroxy S-ibuprofen-glucuronide [extracellular space] <-> 1-hydroxy S-ibuprofen-glucuronide [periplasm] | several | - | - | -
Glucuronate transport in via proton symport (in),1-hydroxy S-ibuprofen-glucuronide, periplasmatic | 1-hydroxy S-ibuprofen-glucuronide [periplasm] + proton [periplasm] -> 1-hydroxy S-ibuprofen-glucuronide [cytosol] + proton [cytosol] | several | - | - | -
beta-glucuronidase reaction product export,1-hydroxy S-ibuprofen, periplasmatic | 1-hydroxy S-ibuprofen [cytosol] -> 1-hydroxy S-ibuprofen [periplasm] | several | - | - | -
1-hydroxy S-ibuprofen diffusion extracellular to periplasm | 1-hydroxy S-ibuprofen [extracellular space] <-> 1-hydroxy S-ibuprofen [periplasm] | several | - | - | -
1-OH-midazolam-glucuronide diffusion extracellular to periplasm | 1-OH-midazolam-glucuronide [extracellular space] <-> 1-OH-midazolam-glucuronide [periplasm] | several | - | - | -
Glucuronate transport in via proton symport 1-OH-midazolam-glucuronide, periplasmatic | 1-OH-midazolam-glucuronide [periplasm] + proton [periplasm] -> 1-OH-midazolam-glucuronide [cytosol] + proton [cytosol] | several | - | - | -
beta-glucuronidase reaction product export 1-OH-midazolam, periplasmatic | 1-OH-midazolam [cytosol] -> 1-OH-midazolam [periplasm] | several | - | - | -
1-OH-midazolam diffusion extracellular to periplasm | 1-OH-midazolam [extracellular space] <-> 1-OH-midazolam [periplasm] | several | - | - | -
2-Dehydro-3-deoxy-D-gluconate diffusion extracellular to periplasm | 2-Dehydro-3-deoxy-D-gluconate [extracellular space] <-> 2-Dehydro-3-deoxy-D-gluconate [periplasm] | several | - | - | -
2-dehydro-3-deoxy-D-gluconate transport via proton symport, reversible, periplasmatic | 2-Dehydro-3-deoxy-D-gluconate [periplasm] + proton [periplasm] <-> 2-Dehydro-3-deoxy-D-gluconate [cytosol] + proton [cytosol] | several | - | - | -
2-Demethylmenaquinone 8 diffusion extracellular to periplasm | 2-Demethylmenaquinone 8 [extracellular space] <-> 2-Demethylmenaquinone 8 [periplasm] | several | - | - | -
2-Demethylmenaquinone 8 uptake via ABC transporter, periplasmatic | 2-Demethylmenaquinone 8 [periplasm] + ATP [cytosol] + Water [cytosol] -> 2-Demethylmenaquinone 8 [cytosol] + ADP [cytosol] + proton [cytosol] + hydrogenphosphate [cytosol] | several | - | - | -
2-hydroxy-atorvastatin-acyl-glucuronide diffusion extracellular to periplasm | 2-hydroxy-atorvastatin-acyl-glucuronide [extracellular space] <-> 2-hydroxy-atorvastatin-acyl-glucuronide [periplasm] | several | - | - | -
Glucuronate transport in via proton symport 2-hydroxy-atorvastatin-acyl-glucuronide, periplasmatic | 2-hydroxy-atorvastatin-acyl-glucuronide [periplasm] + proton [periplasm] -> 2-hydroxy-atorvastatin-acyl-glucuronide [cytosol] + proton [cytosol] | several | - | - | -
beta-glucuronidase reaction product export 2-hydroxy-atorvastatin-acid / ortho-hydroxy-atorvastatin acid, periplasmatic | 2-hydroxy-atorvastatin-acid / ortho-hydroxy-atorvastatin acid [cytosol] -> 2-hydroxy-atorvastatin-acid / ortho-hydroxy-atorvastatin acid [periplasm] | several | - | - | -
2-hydroxy-atorvastatin-acid / ortho-hydroxy-atorvastatin acid diffusion extracellular to periplasm | 2-hydroxy-atorvastatin-acid / ortho-hydroxy-atorvastatin acid [extracellular space] <-> 2-hydroxy-atorvastatin-acid / ortho-hydroxy-atorvastatin acid [periplasm] | several | - | - | -
2-hydroxy-atorvastatin-lactone-glucuronide diffusion extracellular to periplasm | 2-hydroxy-atorvastatin-lactone-glucuronide [extracellular space] <-> 2-hydroxy-atorvastatin-lactone-glucuronide [periplasm] | several | - | - | -
Glucuronate transport in via proton symport 2-hydroxy-atorvastatin-lactone-glucuronide, periplasmatic | 2-hydroxy-atorvastatin-lactone-glucuronide [periplasm] + proton [periplasm] -> 2-hydroxy-atorvastatin-lactone-glucuronide [cytosol] + proton [cytosol] | several | - | - | -
beta-glucuronidase reaction product export 2-hydroxy-atorvastatin-lactone / ortho-hydroxy-atorvastatin lactone, periplasmatic | 2-hydroxy-atorvastatin-lactone / ortho-hydroxy-atorvastatin lactone [cytosol] -> 2-hydroxy-atorvastatin-lactone / ortho-hydroxy-atorvastatin lactone [periplasm] | several | - | - | -
2-hydroxy-atorvastatin-lactone / ortho-hydroxy-atorvastatin lactone diffusion extracellular to periplasm | 2-hydroxy-atorvastatin-lactone / ortho-hydroxy-atorvastatin lactone [extracellular space] <-> 2-hydroxy-atorvastatin-lactone / ortho-hydroxy-atorvastatin lactone [periplasm] | several | - | - | -
2-hydroxy S-ibuprofen-glucuronide diffusion extracellular to periplasm | 2-hydroxy S-ibuprofen-glucuronide [extracellular space] <-> 2-hydroxy S-ibuprofen-glucuronide [periplasm] | several | - | - | -
Glucuronate transport in via proton symport (in),2-hydroxy S-ibuprofen-glucuronide, periplasmatic | 2-hydroxy S-ibuprofen-glucuronide [periplasm] + proton [periplasm] -> 2-hydroxy S-ibuprofen-glucuronide [cytosol] + proton [cytosol] | several | - | - | -
beta-glucuronidase reaction product export,2-hydroxy-S-ibuprofen, periplasmatic | 2-hydroxy-S-ibuprofen [cytosol] -> 2-hydroxy-S-ibuprofen [periplasm] | several | - | - | -
2-hydroxy-S-ibuprofen diffusion extracellular to periplasm | 2-hydroxy-S-ibuprofen [extracellular space] <-> 2-hydroxy-S-ibuprofen [periplasm] | several | - | - | -
2-Hydroxyphenylacetate diffusion extracellular to periplasm | 2-Hydroxyphenylacetate [extracellular space] <-> 2-Hydroxyphenylacetate [periplasm] | several | - | - | -
2-Hydroxyphenylacetate transport in via proton symport reversible, periplasmatic | 2-Hydroxyphenylacetate [periplasm] + proton [periplasm] <-> 2-Hydroxyphenylacetate [cytosol] + proton [cytosol] | several | - | - | -
2-Oxobutanoate diffusion extracellular to periplasm | 2-Oxobutanoate [extracellular space] <-> 2-Oxobutanoate [periplasm] | several | - | - | -
2-Oxobutanoate transport via proton symport, reversible, periplasmatic | 2-Oxobutanoate [periplasm] + proton [periplasm] <-> 2-Oxobutanoate [cytosol] + proton [cytosol] | several | - | - | -
2-Hydroxy Carbamazepine Glucuronide diffusion extracellular to periplasm | 2-Hydroxy Carbamazepine Glucuronide [extracellular space] <-> 2-Hydroxy Carbamazepine Glucuronide [periplasm] | several | - | - | -
Glucuronate transport in via proton symport 2-Hydroxy Carbamazepine Glucuronide, periplasmatic | 2-Hydroxy Carbamazepine Glucuronide [periplasm] + proton [periplasm] -> 2-Hydroxy Carbamazepine Glucuronide [cytosol] + proton [cytosol] | several | - | - | -
beta-glucuronidase reaction product export 2-Hydroxycarbamazepine, periplasmatic | 2-Hydroxycarbamazepine [cytosol] -> 2-Hydroxycarbamazepine [periplasm] | several | - | - | -
2-Hydroxycarbamazepine diffusion extracellular to periplasm | 2-Hydroxycarbamazepine [extracellular space] <-> 2-Hydroxycarbamazepine [periplasm] | several | - | - | -
2-Hydroxymetronidazole Glucuronide diffusion extracellular to periplasm | 2-Hydroxymetronidazole Glucuronide [extracellular space] <-> 2-Hydroxymetronidazole Glucuronide [periplasm] | several | - | - | -
Glucuronate transport in via proton symport 2-Hydroxymetronidazole Glucuronide, periplasmatic | 2-Hydroxymetronidazole Glucuronide [periplasm] + proton [periplasm] -> 2-Hydroxymetronidazole Glucuronide [cytosol] + proton [cytosol] | several | - | - | -
beta-glucuronidase reaction product export 2-Hydroxymetronidazole, periplasmatic | 2-Hydroxymetronidazole [cytosol] -> 2-Hydroxymetronidazole [periplasm] | several | - | - | -
2-Hydroxymetronidazole diffusion extracellular to periplasm | 2-Hydroxymetronidazole [extracellular space] <-> 2-Hydroxymetronidazole [periplasm] | several | - | - | -
L-dopa diffusion extracellular to periplasm | L-dopa [extracellular space] <-> L-dopa [periplasm] | several | - | - | -
L-Dopa/Dopamine antiport, periplasmatic | L-dopa [periplasm] + Dopamine [cytosol] <-> L-dopa [cytosol] + Dopamine [periplasm] | several | - | - | -
Dopamine diffusion extracellular to periplasm | Dopamine [extracellular space] <-> Dopamine [periplasm] | several | - | - | -
3-hydroxy S-ibuprofen-glucuronide diffusion extracellular to periplasm | 3-hydroxy S-ibuprofen-glucuronide [extracellular space] <-> 3-hydroxy S-ibuprofen-glucuronide [periplasm] | several | - | - | -
Glucuronate transport in via proton symport (in),3-hydroxy S-ibuprofen-glucuronide, periplasmatic | 3-hydroxy S-ibuprofen-glucuronide [periplasm] + proton [periplasm] -> 3-hydroxy S-ibuprofen-glucuronide [cytosol] + proton [cytosol] | several | - | - | -
beta-glucuronidase reaction product export,3-hydroxy S-ibuprofen, periplasmatic | 3-hydroxy S-ibuprofen [cytosol] -> 3-hydroxy S-ibuprofen [periplasm] | several | - | - | -
3-hydroxy S-ibuprofen diffusion extracellular to periplasm | 3-hydroxy S-ibuprofen [extracellular space] <-> 3-hydroxy S-ibuprofen [periplasm] | several | - | - | -
beta-glucuronidase reaction product export 3-methoxy-acetaminophen, periplasmatic | 3-methoxy-acetaminophen [cytosol] -> 3-methoxy-acetaminophen [periplasm] | several | - | - | -
3-methoxy-acetaminophen diffusion extracellular to periplasm | 3-methoxy-acetaminophen [extracellular space] <-> 3-methoxy-acetaminophen [periplasm] | several | - | - | -
3-Hydroxy Carbamazepine Glucuronide diffusion extracellular to periplasm | 3-Hydroxy Carbamazepine Glucuronide [extracellular space] <-> 3-Hydroxy Carbamazepine Glucuronide [periplasm] | several | - | - | -
Glucuronate transport in via proton symport 3-Hydroxy Carbamazepine Glucuronide, periplasmatic | 3-Hydroxy Carbamazepine Glucuronide [periplasm] + proton [periplasm] -> 3-Hydroxy Carbamazepine Glucuronide [cytosol] + proton [cytosol] | several | - | - | -
beta-glucuronidase reaction product export 3-Hydroxycarbamazepine, periplasmatic | 3-Hydroxycarbamazepine [cytosol] -> 3-Hydroxycarbamazepine [periplasm] | several | - | - | -
3-Hydroxycarbamazepine diffusion extracellular to periplasm | 3-Hydroxycarbamazepine [extracellular space] <-> 3-Hydroxycarbamazepine [periplasm] | several | - | - | -
3-Hydroxydesloratadine Glucuronide diffusion extracellular to periplasm | 3-Hydroxydesloratadine Glucuronide [extracellular space] <-> 3-Hydroxydesloratadine Glucuronide [periplasm] | several | - | - | -
Glucuronate transport in via proton symport 3-Hydroxydesloratadine Glucuronide, periplasmatic | 3-Hydroxydesloratadine Glucuronide [periplasm] + proton [periplasm] -> 3-Hydroxydesloratadine Glucuronide [cytosol] + proton [cytosol] | several | - | - | -
beta-glucuronidase reaction product export 3-Hydroxydesloratadine, periplasmatic | 3-Hydroxydesloratadine [cytosol] -> 3-Hydroxydesloratadine [periplasm] | several | - | - | -
3-Hydroxydesloratadine diffusion extracellular to periplasm | 3-Hydroxydesloratadine [extracellular space] <-> 3-Hydroxydesloratadine [periplasm] | several | - | - | -
3-Hydroxy N-Desethylamiodarone Glucuronide (3-Hydroxy_MDEA_Glc) (M15) diffusion extracellular to periplasm | 3-Hydroxy N-Desethylamiodarone Glucuronide (3-Hydroxy_MDEA_Glc) (M15) [extracellular space] <-> 3-Hydroxy N-Desethylamiodarone Glucuronide (3-Hydroxy_MDEA_Glc) (M15) [periplasm] | several | - | - | -
Glucuronate transport in via proton symport 3-Hydroxy N-Desethylamiodarone Glucuronide (3-Hydroxy_MDEA_Glc) (M15), periplasmatic | 3-Hydroxy N-Desethylamiodarone Glucuronide (3-Hydroxy_MDEA_Glc) (M15) [periplasm] + proton [periplasm] -> 3-Hydroxy N-Desethylamiodarone Glucuronide (3-Hydroxy_MDEA_Glc) (M15) [cytosol] + proton [cytosol] | several | - | - | -
beta-glucuronidase reaction product export 3-Hydroxy N-Desethylamiodarone (3-Hydroxy_MDEA) (M8), periplasmatic | 3-Hydroxy N-Desethylamiodarone (3-Hydroxy_MDEA) (M8) [cytosol] -> 3-Hydroxy N-Desethylamiodarone (3-Hydroxy_MDEA) (M8) [periplasm] | several | - | - | -
3-Hydroxy N-Desethylamiodarone (3-Hydroxy_MDEA) (M8) diffusion extracellular to periplasm | 3-Hydroxy N-Desethylamiodarone (3-Hydroxy_MDEA) (M8) [extracellular space] <-> 3-Hydroxy N-Desethylamiodarone (3-Hydroxy_MDEA) (M8) [periplasm] | several | - | - | -
3-Hydroxymorphinan O-Glucuronide diffusion extracellular to periplasm | 3-Hydroxymorphinan O-Glucuronide [extracellular space] <-> 3-Hydroxymorphinan O-Glucuronide [periplasm] | several | - | - | -
Glucuronate transport in via proton symport 3-Hydroxymorphinan O-Glucuronide, periplasmatic | 3-Hydroxymorphinan O-Glucuronide [periplasm] + proton [periplasm] -> 3-Hydroxymorphinan O-Glucuronide [cytosol] + proton [cytosol] | several | - | - | -
beta-glucuronidase reaction product export 3-Hydroxymorphinan, periplasmatic | 3-Hydroxymorphinan [cytosol] -> 3-Hydroxymorphinan [periplasm] | several | - | - | -
3-Hydroxymorphinan diffusion extracellular to periplasm | 3-Hydroxymorphinan [extracellular space] <-> 3-Hydroxymorphinan [periplasm] | several | - | - | -
4-Aminobutanoate diffusion extracellular to periplasm | 4-Aminobutanoate [extracellular space] <-> 4-Aminobutanoate [periplasm] | several | - | - | -
4-aminobutyrate reversible transport in via proton symport, irreversible, periplasmatic | 4-Aminobutanoate [periplasm] + proton [periplasm] -> 4-Aminobutanoate [cytosol] + proton [cytosol] | several | - | - | -
4-aminobutyrate/glutamate antiport, periplasmatic | 4-Aminobutanoate [cytosol] + L-glutamate [periplasm] <-> 4-Aminobutanoate [periplasm] + L-glutamate [cytosol] | several | - | - | -
4-Aminobenzoate diffusion extracellular to periplasm | 4-Aminobenzoate [extracellular space] <-> 4-Aminobenzoate [periplasm] | several | - | - | -
4-aminobenzoic acid transport via proton symport, periplasmatic | 4-Aminobenzoate [periplasm] + proton [periplasm] -> 4-Aminobenzoate [cytosol] + proton [cytosol] | several | - | - | -
4-Dehydroxytempol 1-O-Glucuronide diffusion extracellular to periplasm | 4-Dehydroxytempol 1-O-Glucuronide [extracellular space] <-> 4-Dehydroxytempol 1-O-Glucuronide [periplasm] | several | - | - | -
Glucuronate transport in via proton symport 4-Dehydroxytempol 1-O-Glucuronide, periplasmatic | 4-Dehydroxytempol 1-O-Glucuronide [periplasm] + proton [periplasm] -> 4-Dehydroxytempol 1-O-Glucuronide [cytosol] + proton [cytosol] | several | - | - | -
beta-glucuronidase reaction product export 4-Dehydroxytempol, periplasmatic | 4-Dehydroxytempol [cytosol] -> 4-Dehydroxytempol [periplasm] | several | - | - | -
4-Dehydroxytempol diffusion extracellular to periplasm | 4-Dehydroxytempol [extracellular space] <-> 4-Dehydroxytempol [periplasm] | several | - | - | -
4-OH-midazolam-glucuronide diffusion extracellular to periplasm | 4-OH-midazolam-glucuronide [extracellular space] <-> 4-OH-midazolam-glucuronide [periplasm] | several | - | - | -
Glucuronate transport in via proton symport 4-OH-midazolam-glucuronide, periplasmatic | 4-OH-midazolam-glucuronide [periplasm] + proton [periplasm] -> 4-OH-midazolam-glucuronide [cytosol] + proton [cytosol] | several | - | - | -
beta-glucuronidase reaction product export 4-OH-midazolam, periplasmatic | 4-OH-midazolam [cytosol] -> 4-OH-midazolam [periplasm] | several | - | - | -
4-OH-midazolam diffusion extracellular to periplasm | 4-OH-midazolam [extracellular space] <-> 4-OH-midazolam [periplasm] | several | - | - | -
4-Hydroxydiclofenac Glucuronide diffusion extracellular to periplasm | 4-Hydroxydiclofenac Glucuronide [extracellular space] <-> 4-Hydroxydiclofenac Glucuronide [periplasm] | several | - | - | -
Glucuronate transport in via proton symport 4-Hydroxydiclofenac Glucuronide, periplasmatic | 4-Hydroxydiclofenac Glucuronide [periplasm] + proton [periplasm] -> 4-Hydroxydiclofenac Glucuronide [cytosol] + proton [cytosol] | several | - | - | -
beta-glucuronidase reaction product export 4-Hydroxydiclofenac, periplasmatic | 4-Hydroxydiclofenac [cytosol] -> 4-Hydroxydiclofenac [periplasm] | several | - | - | -
4-Hydroxydiclofenac diffusion extracellular to periplasm | 4-Hydroxydiclofenac [extracellular space] <-> 4-Hydroxydiclofenac [periplasm] | several | - | - | -
4-Hydroxybenzyl Ketoprofen Glucuronide diffusion extracellular to periplasm | 4-Hydroxybenzyl Ketoprofen Glucuronide [extracellular space] <-> 4-Hydroxybenzyl Ketoprofen Glucuronide [periplasm] | several | - | - | -
Glucuronate transport in via proton symport 4-Hydroxybenzyl Ketoprofen Glucuronide, periplasmatic | 4-Hydroxybenzyl Ketoprofen Glucuronide [periplasm] + proton [periplasm] -> 4-Hydroxybenzyl Ketoprofen Glucuronide [cytosol] + proton [cytosol] | several | - | - | -
beta-glucuronidase reaction product export 4-Hydroxybenzyl Ketoprofen, periplasmatic | 4-Hydroxybenzyl Ketoprofen [cytosol] -> 4-Hydroxybenzyl Ketoprofen [periplasm] | several | - | - | -
4-Hydroxybenzyl Ketoprofen diffusion extracellular to periplasm | 4-Hydroxybenzyl Ketoprofen [extracellular space] <-> 4-Hydroxybenzyl Ketoprofen [periplasm] | several | - | - | -
4-Hydroxy Levamisole Glucuronide diffusion extracellular to periplasm | 4-Hydroxy Levamisole Glucuronide [extracellular space] <-> 4-Hydroxy Levamisole Glucuronide [periplasm] | several | - | - | -
Glucuronate transport in via proton symport 4-Hydroxy Levamisole Glucuronide, periplasmatic | 4-Hydroxy Levamisole Glucuronide [periplasm] + proton [periplasm] -> 4-Hydroxy Levamisole Glucuronide [cytosol] + proton [cytosol] | several | - | - | -
beta-glucuronidase reaction product export 4-Hydroxy Levamisole (M1), periplasmatic | 4-Hydroxy Levamisole (M1) [cytosol] -> 4-Hydroxy Levamisole (M1) [periplasm] | several | - | - | -
4-Hydroxy Levamisole (M1) diffusion extracellular to periplasm | 4-Hydroxy Levamisole (M1) [extracellular space] <-> 4-Hydroxy Levamisole (M1) [periplasm] | several | - | - | -
4-Hydroxymethamphetamine Glucuronide diffusion extracellular to periplasm | 4-Hydroxymethamphetamine Glucuronide [extracellular space] <-> 4-Hydroxymethamphetamine Glucuronide [periplasm] | several | - | - | -
Glucuronate transport in via proton symport 4-Hydroxymethamphetamine Glucuronide, periplasmatic | 4-Hydroxymethamphetamine Glucuronide [periplasm] + proton [periplasm] -> 4-Hydroxymethamphetamine Glucuronide [cytosol] + proton [cytosol] | several | - | - | -
beta-glucuronidase reaction product export 4-Hydroxymethamphetamine, periplasmatic | 4-Hydroxymethamphetamine [cytosol] -> 4-Hydroxymethamphetamine [periplasm] | several | - | - | -
4-Hydroxymethamphetamine diffusion extracellular to periplasm | 4-Hydroxymethamphetamine [extracellular space] <-> 4-Hydroxymethamphetamine [periplasm] | several | - | - | -
4-Hydroxypropranolol Glucuronide diffusion extracellular to periplasm | 4-Hydroxypropranolol Glucuronide [extracellular space] <-> 4-Hydroxypropranolol Glucuronide [periplasm] | several | - | - | -
Glucuronate transport in via proton symport 4-Hydroxypropranolol Glucuronide, periplasmatic | 4-Hydroxypropranolol Glucuronide [periplasm] + proton [periplasm] -> 4-Hydroxypropranolol Glucuronide [cytosol] + proton [cytosol] | several | - | - | -
beta-glucuronidase reaction product export 4-Hydroxypropanolol, periplasmatic | 4-Hydroxypropanolol [cytosol] -> 4-Hydroxypropanolol [periplasm] | several | - | - | -
4-Hydroxypropanolol diffusion extracellular to periplasm | 4-Hydroxypropanolol [extracellular space] <-> 4-Hydroxypropanolol [periplasm] | several | - | - | -
4-Hydroxy Triazolam Glucuronide diffusion extracellular to periplasm | 4-Hydroxy Triazolam Glucuronide [extracellular space] <-> 4-Hydroxy Triazolam Glucuronide [periplasm] | several | - | - | -
Glucuronate transport in via proton symport 4-Hydroxy Triazolam Glucuronide, periplasmatic | 4-Hydroxy Triazolam Glucuronide [periplasm] + proton [periplasm] -> 4-Hydroxy Triazolam Glucuronide [cytosol] + proton [cytosol] | several | - | - | -
beta-glucuronidase reaction product export 4-Hydroxytriazolam, periplasmatic | 4-Hydroxytriazolam [cytosol] -> 4-Hydroxytriazolam [periplasm] | several | - | - | -
4-Hydroxytriazolam diffusion extracellular to periplasm | 4-Hydroxytriazolam [extracellular space] <-> 4-Hydroxytriazolam [periplasm] | several | - | - | -
4-Hydroxyvoriconazole Glucuronide diffusion extracellular to periplasm | 4-Hydroxyvoriconazole Glucuronide [extracellular space] <-> 4-Hydroxyvoriconazole Glucuronide [periplasm] | several | - | - | -
Glucuronate transport in via proton symport 4-Hydroxyvoriconazole Glucuronide, periplasmatic | 4-Hydroxyvoriconazole Glucuronide [periplasm] + proton [periplasm] -> 4-Hydroxyvoriconazole Glucuronide [cytosol] + proton [cytosol] | several | - | - | -
beta-glucuronidase reaction product export 4-Hydroxyvoriconazole, periplasmatic | 4-Hydroxyvoriconazole [cytosol] -> 4-Hydroxyvoriconazole [periplasm] | several | - | - | -
4-Hydroxyvoriconazole diffusion extracellular to periplasm | 4-Hydroxyvoriconazole [extracellular space] <-> 4-Hydroxyvoriconazole [periplasm] | several | - | - | -
5-aminosalicylic acid (Mesalamine) diffusion extracellular to periplasm | 5-Aminosalicylic Acid (Mesalamine) [extracellular space] <-> 5-Aminosalicylic Acid (Mesalamine) [periplasm] | several | - | - | -
5-aminosalicylic acid permease, periplasmatic | 5-Aminosalicylic Acid (Mesalamine) [periplasm] <-> 5-Aminosalicylic Acid (Mesalamine) [cytosol] | several | - | - | -
5-Fluorouracil diffusion extracellular to periplasm | 5-Fluorouracil [extracellular space] <-> 5-Fluorouracil [periplasm] | several | - | - | -
5-Fluorouracil transport via Faciliated Diffusion, periplasmatic | 5-Fluorouracil [periplasm] <-> 5-Fluorouracil [cytosol] | several | - | - | -
5-Methyltetrahydrofolate diffusion extracellular to periplasm | 5-Methyltetrahydrofolate [extracellular space] <-> 5-Methyltetrahydrofolate [periplasm] | several | - | - | -
5-hydroxy-fluvastatin-glucuronide diffusion extracellular to periplasm | 5-hydroxy-fluvastatin-glucuronide [extracellular space] <-> 5-hydroxy-fluvastatin-glucuronide [periplasm] | several | - | - | -
Glucuronate transport in via proton symport 5-hydroxy-fluvastatin-glucuronide, periplasmatic | 5-hydroxy-fluvastatin-glucuronide [periplasm] + proton [periplasm] -> 5-hydroxy-fluvastatin-glucuronide [cytosol] + proton [cytosol] | several | - | - | -
beta-glucuronidase reaction product export 5-hydroxy-fluvastatin, periplasmatic | 5-hydroxy-fluvastatin [cytosol] -> 5-hydroxy-fluvastatin [periplasm] | several | - | - | -
5-hydroxy-fluvastatin diffusion extracellular to periplasm | 5-hydroxy-fluvastatin [extracellular space] <-> 5-hydroxy-fluvastatin [periplasm] | several | - | - | -
5-Hydroxy-Sulfapyridine-O-Glucuronide diffusion extracellular to periplasm | 5-Hydroxy-Sulfapyridine-O-Glucuronide [extracellular space] <-> 5-Hydroxy-Sulfapyridine-O-Glucuronide [periplasm] | several | - | - | -
Glucuronate transport in via proton symport 5-Hydroxy-Sulfapyridine-O-Glucuronide, periplasmatic | 5-Hydroxy-Sulfapyridine-O-Glucuronide [periplasm] + proton [periplasm] -> 5-Hydroxy-Sulfapyridine-O-Glucuronide [cytosol] + proton [cytosol] | several | - | - | -
beta-glucuronidase reaction product export 5-Hydroxy-Sulfapyridine, periplasmatic | 5-Hydroxy-Sulfapyridine [cytosol] -> 5-Hydroxy-Sulfapyridine [periplasm] | several | - | - | -
5-Hydroxy-Sulfapyridine diffusion extracellular to periplasm | 5-Hydroxy-Sulfapyridine [extracellular space] <-> 5-Hydroxy-Sulfapyridine [periplasm] | several | - | - | -
6-beta-OH-gliclazide-glucuronide diffusion extracellular to periplasm | 6-beta-OH-gliclazide-glucuronide [extracellular space] <-> 6-beta-OH-gliclazide-glucuronide [periplasm] | several | - | - | -
Glucuronate transport in via proton symport 6-beta-OH-gliclazide-glucuronide, periplasmatic | 6-beta-OH-gliclazide-glucuronide [periplasm] + proton [periplasm] -> 6-beta-OH-gliclazide-glucuronide [cytosol] + proton [cytosol] | several | - | - | -
beta-glucuronidase reaction product export 6-beta-OH-gliclazide, periplasmatic | 6-beta-OH-gliclazide [cytosol] -> 6-beta-OH-gliclazide [periplasm] | several | - | - | -
6-beta-OH-gliclazide diffusion extracellular to periplasm | 6-beta-OH-gliclazide [extracellular space] <-> 6-beta-OH-gliclazide [periplasm] | several | - | - | -
6-hydroxy-fluvastatin-glucuronide diffusion extracellular to periplasm | 6-hydroxy-fluvastatin-glucuronide [extracellular space] <-> 6-hydroxy-fluvastatin-glucuronide [periplasm] | several | - | - | -
Glucuronate transport in via proton symport 6-hydroxy-fluvastatin-glucuronide, periplasmatic | 6-hydroxy-fluvastatin-glucuronide [periplasm] + proton [periplasm] -> 6-hydroxy-fluvastatin-glucuronide [cytosol] + proton [cytosol] | several | - | - | -
beta-glucuronidase reaction product export 6-hydroxy-fluvastatin, periplasmatic | 6-hydroxy-fluvastatin [cytosol] -> 6-hydroxy-fluvastatin [periplasm] | several | - | - | -
6-hydroxy-fluvastatin diffusion extracellular to periplasm | 6-hydroxy-fluvastatin [extracellular space] <-> 6-hydroxy-fluvastatin [periplasm] | several | - | - | -
7-Aminoclonazepam diffusion extracellular to periplasm | 7-Aminoclonazepam [extracellular space] <-> 7-Aminoclonazepam [periplasm] | several | - | - | -
7-beta-OH-gliclazide-glucuronide diffusion extracellular to periplasm | 7-beta-OH-gliclazide-glucuronide [extracellular space] <-> 7-beta-OH-gliclazide-glucuronide [periplasm] | several | - | - | -
Glucuronate transport in via proton symport (in),7-beta-OH-gliclazide-glucuronide, periplasmatic | 7-beta-OH-gliclazide-glucuronide [periplasm] + proton [periplasm] -> 7-beta-OH-gliclazide-glucuronide [cytosol] + proton [cytosol] | several | - | - | -
beta-glucuronidase reaction product export,7-beta-OH-gliclazide, periplasmatic | 7-beta-OH-gliclazide [cytosol] -> 7-beta-OH-gliclazide [periplasm] | several | - | - | -
7-beta-OH-gliclazide diffusion extracellular to periplasm | 7-beta-OH-gliclazide [extracellular space] <-> 7-beta-OH-gliclazide [periplasm] | several | - | - | -
7-Dehydrochenodeoxycholate diffusion extracellular to periplasm | 7-Dehydrochenodeoxycholate [extracellular space] <-> 7-Dehydrochenodeoxycholate [periplasm] | several | - | - | -
3alpha,12alpha-Dihydroxy-7-oxo-5beta-cholanate diffusion extracellular to periplasm | 3alpha,12alpha-Dihydroxy-7-oxo-5beta-cholanate [extracellular space] <-> 3alpha,12alpha-Dihydroxy-7-oxo-5beta-cholanate [periplasm] | several | - | - | -
Bile acid transport, 7-Dehydrocholate, periplasmatic | 3alpha,12alpha-Dihydroxy-7-oxo-5beta-cholanate [periplasm] + proton [periplasm] <-> 3alpha,12alpha-Dihydroxy-7-oxo-5beta-cholanate [cytosol] + proton [cytosol] | several | - | - | -
7-hydroxy-Efavirenz Glucuronide diffusion extracellular to periplasm | 7-hydroxy-Efavirenz Glucuronide [extracellular space] <-> 7-hydroxy-Efavirenz Glucuronide [periplasm] | several | - | - | -
Glucuronate transport in via proton symport 7-hydroxy-Efavirenz Glucuronide, periplasmatic | 7-hydroxy-Efavirenz Glucuronide [periplasm] + proton [periplasm] -> 7-hydroxy-Efavirenz Glucuronide [cytosol] + proton [cytosol] | several | - | - | -
beta-glucuronidase reaction product export 7-hydroxy-Efavirenz, periplasmatic | 7-hydroxy-Efavirenz [cytosol] -> 7-hydroxy-Efavirenz [periplasm] | several | - | - | -
7-hydroxy-Efavirenz diffusion extracellular to periplasm | 7-hydroxy-Efavirenz [extracellular space] <-> 7-hydroxy-Efavirenz [periplasm] | several | - | - | -
8,14-Dihydroxyefavirenz Glucuronide diffusion extracellular to periplasm | 8,14-Dihydroxyefavirenz Glucuronide [extracellular space] <-> 8,14-Dihydroxyefavirenz Glucuronide [periplasm] | several | - | - | -
Glucuronate transport in via proton symport 8 14-Dihydroxyefavirenz Glucuronide, periplasmatic | 8,14-Dihydroxyefavirenz Glucuronide [periplasm] + proton [periplasm] -> 8,14-Dihydroxyefavirenz Glucuronide [cytosol] + proton [cytosol] | several | - | - | -
beta-glucuronidase reaction product export 8 14-Dihydroxyefavirenz, periplasmatic | 8,14-Dihydroxyefavirenz [cytosol] -> 8,14-Dihydroxyefavirenz [periplasm] | several | - | - | -
8,14-Dihydroxyefavirenz diffusion extracellular to periplasm | 8,14-Dihydroxyefavirenz [extracellular space] <-> 8,14-Dihydroxyefavirenz [periplasm] | several | - | - | -
8-hydroxy-Efavirenz Glucuronide diffusion extracellular to periplasm | 8-hydroxy-Efavirenz Glucuronide [extracellular space] <-> 8-hydroxy-Efavirenz Glucuronide [periplasm] | several | - | - | -
Glucuronate transport in via proton symport 8-hydroxy-Efavirenz Glucuronide, periplasmatic | 8-hydroxy-Efavirenz Glucuronide [periplasm] + proton [periplasm] -> 8-hydroxy-Efavirenz Glucuronide [cytosol] + proton [cytosol] | several | - | - | -
beta-glucuronidase reaction product export 8-hydroxy-Efavirenz, periplasmatic | 8-hydroxy-Efavirenz [cytosol] -> 8-hydroxy-Efavirenz [periplasm] | several | - | - | -
8-hydroxy-Efavirenz diffusion extracellular to periplasm | 8-hydroxy-Efavirenz [extracellular space] <-> 8-hydroxy-Efavirenz [periplasm] | several | - | - | -
N-Acetyl-5-Aminosalicylic Acid permease, periplasmatic | N-Acetyl-5-Aminosalicylic Acid [cytosol] <-> N-Acetyl-5-Aminosalicylic Acid [periplasm] | several | - | - | -
N-Acetyl-5-Aminosalicylic Acid diffusion extracellular to periplasm | N-Acetyl-5-Aminosalicylic Acid [extracellular space] <-> N-Acetyl-5-Aminosalicylic Acid [periplasm] | several | - | - | -
acetoacetate diffusion extracellular to periplasm | Acetoacetate [extracellular space] <-> Acetoacetate [periplasm] | several | - | - | -
Acetoacetate Transport via Proton Symport, periplasmatic | Acetoacetate [periplasm] + proton [periplasm] <-> Acetoacetate [cytosol] + proton [cytosol] | several | - | - | -
acetaldehyde diffusion extracellular to periplasm | Acetaldehyde [extracellular space] <-> Acetaldehyde [periplasm] | several | - | - | -
Acetaldehyde Reversible Transport, periplasmatic | Acetaldehyde [periplasm] <-> Acetaldehyde [cytosol] | several | - | - | -
N-acetyl-D-glucosamine diffusion extracellular to periplasm | N-acetyl-D-glucosamine [extracellular space] <-> N-acetyl-D-glucosamine [periplasm] | several | - | - | -
N-Acetyl-D-glucosamine transport via PEP:Pyr PTS, periplasmatic | N-acetyl-D-glucosamine [periplasm] + Phosphoenolpyruvate [cytosol] -> N-acetyl-D-glucosamine 6-phosphate(2-) [cytosol] + Pyruvate [cytosol] | several | - | - | -
N-Acetylisoniazid permease, periplasmatic | N-Acetylisoniazid [cytosol] <-> N-Acetylisoniazid [periplasm] | several | - | - | -
N-Acetylisoniazid diffusion extracellular to periplasm | N-Acetylisoniazid [extracellular space] <-> N-Acetylisoniazid [periplasm] | several | - | - | -
Acetaminophen glucuronide diffusion extracellular to periplasm | Acetaminophen glucuronide [extracellular space] <-> Acetaminophen glucuronide [periplasm] | several | - | - | -
Glucuronate transport in via proton symport Acetaminophen glucuronide, periplasmatic | Acetaminophen glucuronide [periplasm] + proton [periplasm] -> Acetaminophen glucuronide [cytosol] + proton [cytosol] | several | - | - | -
Acetaminophen Glucuronide diffusion extracellular to periplasm | Acetaminophen Glucuronide [extracellular space] <-> Acetaminophen Glucuronide [periplasm] | several | - | - | -
Glucuronate transport in via proton symport Acetaminophen Glucuronide, periplasmatic | Acetaminophen Glucuronide [periplasm] + proton [periplasm] -> Acetaminophen Glucuronide [cytosol] + proton [cytosol] | several | - | - | -
beta-glucuronidase reaction product export Acetaminophen, periplasmatic | acetaminophen/ paracetamol [cytosol] -> acetaminophen/ paracetamol [periplasm] | several | - | - | -
acetaminophen/ paracetamol diffusion extracellular to periplasm | acetaminophen/ paracetamol [extracellular space] <-> acetaminophen/ paracetamol [periplasm] | several | - | - | -
Acetyl 4-Aminobenzoylglycine Glucuronide diffusion extracellular to periplasm | Acetyl 4-Aminobenzoylglycine Glucuronide [extracellular space] <-> Acetyl 4-Aminobenzoylglycine Glucuronide [periplasm] | several | - | - | -
Glucuronate transport in via proton symport Acetyl 4-Aminobenzoylglycine Glucuronide, periplasmatic | Acetyl 4-Aminobenzoylglycine Glucuronide [periplasm] + proton [periplasm] -> Acetyl 4-Aminobenzoylglycine Glucuronide [cytosol] + proton [cytosol] | several | - | - | -
beta-glucuronidase reaction product export Acetyl 4-Aminobenzoylglycine, periplasmatic | Acetyl 4-Aminobenzoylglycine [cytosol] -> Acetyl 4-Aminobenzoylglycine [periplasm] | several | - | - | -
Acetyl 4-Aminobenzoylglycine diffusion extracellular to periplasm | Acetyl 4-Aminobenzoylglycine [extracellular space] <-> Acetyl 4-Aminobenzoylglycine [periplasm] | several | - | - | -
acetate diffusion extracellular to periplasm | Acetate [extracellular space] <-> Acetate [periplasm] | several | - | - | -
acetate transporter, periplasmatic | Acetate [periplasm] <-> Acetate [cytosol] | several | - | - | -
Adenosine diffusion extracellular to periplasm | Adenosine [extracellular space] <-> Adenosine [periplasm] | several | - | - | -
Adenosine Transport Cnt3, periplasmatic | Adenosine [periplasm] + proton [periplasm] <-> Adenosine [cytosol] + proton [cytosol] | several | - | - | -
Adenosylcobalamin diffusion extracellular to periplasm | Adenosylcobalamin [extracellular space] <-> Adenosylcobalamin [periplasm] | several | - | - | -
Adenosylcobalamin transport via ABC system, periplasmatic | Adenosylcobalamin [periplasm] + ATP [cytosol] + Water [cytosol] -> Adenosylcobalamin [cytosol] + ADP [cytosol] + proton [cytosol] + hydrogenphosphate [cytosol] | several | - | - | -
Release of B12 by SIMPle Diffusion, periplasmatic | Adenosylcobalamin [cytosol] -> Adenosylcobalamin [periplasm] | several | - | - | -
2-Oxoglutarate diffusion extracellular to periplasm | 2-Oxoglutarate [extracellular space] <-> 2-Oxoglutarate [periplasm] | several | - | - | -
2-oxoglutarate reversible transport via symport, periplasmatic | 2-Oxoglutarate [periplasm] + proton [periplasm] <-> 2-Oxoglutarate [cytosol] + proton [cytosol] | several | - | - | -
L-alanyl-L-aspartate diffusion extracellular to periplasm | L-alanyl-L-aspartate [extracellular space] <-> L-alanyl-L-aspartate [periplasm] | several | - | - | -
L-alanyl-L-aspartate transport via ABC system, periplasmatic | L-alanyl-L-aspartate [periplasm] + ATP [cytosol] + Water [cytosol] -> ADP [cytosol] + L-alanyl-L-aspartate [cytosol] + proton [cytosol] + hydrogenphosphate [cytosol] | several | - | - | -

Subsystem: Transport, periplasmatic